Galactose metabolism in Bacillus amyloliquefaciens (strain ATCC 23350 / DSM 7 / BCRC 11601 / NBRC 15535 / NRRL B-14393)
Subsystem of Path2Models BMID000000141867, a genome-scale metabolic model of Bacillus amyloliquefaciens (strain ATCC 23350 / DSM 7 / BCRC 11601 / NBRC 15535 / NRRL B-14393). It holds 25 reactions and 17 genes.
The model assigns no subsystems; reactions are grouped by the KEGG pathway of their KEGG reaction, so a group may be only a fragment of its pathway. Arrows are two-way because the pipeline did not curate directions.

1. alpha-D-Glucose 1-phosphate 1,6-phosphomutase (MNXR34277_i), EC 5.4.2.10, 5.4.2.2, 5.4.2.5, 5.4.2.6, 5.4.2.8
   alpha-D-glucose 6-phosphate(2-) ⇌ alpha-D-glucose 1-phosphate(2-)  (intracellular)
   Genes: BAMF_1027

2. UTP:alpha-D-glucose-1-phosphate uridylyltransferase (MNXR37123_i), EC 2.7.7.9
   H(+) + diphosphate(3-) + UDP-D-glucose(2-) ⇌ H(+) + UTP (3-) + alpha-D-glucose 1-phosphate(2-)  (intracellular)
   Genes: BAMF_1926 or BAMF_3408

3. UDP-glucose:alpha-D-galactose-1-phosphate uridylyltransferase (MNXR56013_i), EC 2.7.7.12
   alpha-D-galactose 1-phosphate(2-) + UDP-D-glucose(2-) ⇌ alpha-D-glucose 1-phosphate(2-) + UDP-alpha-D-galactose  (intracellular)
   Genes: BAMF_3655

4. UDP-glucose 4-epimerase (MNXR55998_i), EC 5.1.3.2
   UDP-D-glucose(2-) ⇌ UDP-alpha-D-galactose  (intracellular)
   Genes: BAMF_3248 or BAMF_3720

5. UTP:alpha-D-galactose-1-phosphate uridylyltransferase (MNXR55540_i), EC 2.7.7.10
   H(+) + diphosphate(3-) + UDP-alpha-D-galactose ⇌ H(+) + UTP (3-) + alpha-D-galactose 1-phosphate(2-)  (intracellular)
   Genes: BAMF_3655

6. ATP:D-galactose 1-phosphotransferase (MNXR32659_i), EC 2.7.1.6
   H(+) + alpha-D-galactose 1-phosphate(2-) + ADP ⇌ ATP + D-galactopyranose  (intracellular)
   Genes: BAMF_3656

7. R03634 (MNXR35877_i), EC 3.2.1.22
   raffinose + D-galactopyranose ⇌ stachyose + H2O  (intracellular)
   Genes: BAMF_2811

8. Stachyose fructohydrolase (MNXR59507_i), EC 3.2.1.26
   stachyose + H2O ⇌ beta-D-fructofuranose + manninotriose  (intracellular)
   Genes: BAMF_3305 or BAMF_3636

9. R05549 (MNXR59878_i), EC 3.2.1.22
   melibiose + D-galactopyranose ⇌ manninotriose + H2O  (intracellular)
   Genes: BAMF_2811

10. sucrose glucohydrolase (MNXR55928_i), EC 3.2.1.10, 3.2.1.20, 3.2.1.26, 3.2.1.48
   sucrose + H2O ⇌ beta-D-fructofuranose + D-glucopyranose  (intracellular)
   Genes: BAMF_2927 or BAMF_0255

11. Raffinose fructohydrolase (MNXR55876_i), EC 3.2.1.26
   H2O + raffinose ⇌ melibiose + beta-D-fructofuranose  (intracellular)
   Genes: BAMF_3305 or BAMF_3636

12. melibiose galactohydrolase (MNXR31035_i), EC 3.2.1.20, 3.2.1.22
   melibiose + H2O ⇌ D-glucopyranose + D-galactopyranose  (intracellular)
   Genes: BAMF_2811

13. Raffinose galactohydrolase (MNXR32322_i), EC 3.2.1.22
   H2O + raffinose ⇌ sucrose + D-galactopyranose  (intracellular)
   Genes: BAMF_2811

14. Galactosylglycerol galactohydrolase (MNXR31560_i), EC 3.2.1.22
   H2O + 3-beta-D-galactosyl-sn-glycerol ⇌ alditol + D-galactopyranose  (intracellular)
   Genes: BAMF_2811

15. Epimelibiose galactohydrolase (MNXR31168_i), EC 3.2.1.22
   H2O + Epimelibiose ⇌ D-mannopyranose + D-galactopyranose  (intracellular)
   Genes: BAMF_2811

16. Melibiitol galactohydrolase (MNXR55703_i), EC 3.2.1.22
   H2O + 1-O-β-D-glucopyranosyl-D-mannitol ⇌ D-glucitol + D-galactopyranose  (intracellular)
   Genes: BAMF_2811

17. 3-O-alpha-D-Galactosyl-1D-myo-inositol galactohydrolase (MNXR31508_i), EC 3.2.1.22
   H2O + alpha-D-galactosyl-(1->3)-1D-myo-inositol ⇌ myo-inositol + D-galactopyranose  (intracellular)
   Genes: BAMF_2811

18. UTP:D-Tagatose 6-phosphate 1-phosphotransferase (MNXR59464_i), EC 2.7.1.11
   2 H(+) + D-tagatose 1,6-bisphosphate + UDP ⇌ UTP (3-) + D-tagatofuranose 6-phosphate(2-)  (intracellular)
   Genes: BAMF_2722

19. ATP:D-tagatose-6-phosphate 1-phosphotransferase (MNXR4173_i), EC 2.7.1.11, 2.7.1.144, 2.7.1.145, 2.7.1.56
   H(+) + D-tagatose 1,6-bisphosphate + ADP ⇌ ATP + D-tagatofuranose 6-phosphate(2-)  (intracellular)
   Genes: BAMF_2722

20. CTP:D-Tagatose 6-phosphate 1-phosphotransferase (MNXR59463_i), EC 2.7.1.11
   2 H(+) + D-tagatose 1,6-bisphosphate + CDP ⇌ CTP(3-) + D-tagatofuranose 6-phosphate(2-)  (intracellular)
   Genes: BAMF_2722

21. ITP:D-Tagatose 6-phosphate 1-phosphotransferase (MNXR59465_i), EC 2.7.1.11
   2 H(+) + D-tagatose 1,6-bisphosphate + IDP ⇌ ITP(3-) + D-tagatofuranose 6-phosphate(2-)  (intracellular)
   Genes: BAMF_2722

22. ATP:alpha-D-glucose 6-phosphotransferase (MNXR14890_i), EC 2.7.1.1, 2.7.1.2
   H(+) + alpha-D-glucose 6-phosphate(2-) + ADP ⇌ ATP + alpha-D-glucose  (intracellular)
   Genes: BAMF_2386

23. alpha-D-Glucose 6-phosphate phosphohydrolase (MNXR14892_i), EC 3.1.3.9
   H2O + alpha-D-glucose 6-phosphate(2-) ⇌ phosphate + alpha-D-glucose  (intracellular)
   Genes: BAMF_2386

24. Lactose 6-phosphate 6-phosphogalactohydrolase (MNXR59466_i), EC 3.2.1.85
   H2O + lactose 6-phosphate ⇌ beta-D-glucose + D-galactose 6-phosphate  (intracellular)
   Genes: BAMF_1296

25. Protein-N(pai)-phosphohistidine:sugar N(pai)-phosphotransferase (MNXR15663_i), EC 2.7.1.69
   2 H(+) + lactose 6-phosphate + Protein histidine ⇌ lactose + Protein N(pi)-phospho-L-histidine  (intracellular)
   Genes: BAMF_1294 or BAMF_1295